Cardiolipin Biosynthesis CL(i-12:0/a-17:0/18:2(9Z,11Z)/23:0) (SMP0419571)

Organism: Mus musculus
Category: Metabolite Pathway / Metabolic

Reactions among these elements
1. Dihydroxyacetone phosphate + NADH => Glycerol 3-phosphate + NAD; enzyme: Glycerol-3-phosphate dehydrogenase [NAD(+)], cytoplasmic (Gpd1)
2. Isododecanoyl-CoA + Glycerol 3-phosphate => Coenzyme A + LysoPA(i-12:0/0:0); enzyme: Glycerol-3-phosphate acyltransferase
3. LysoPA(i-12:0/0:0) + Anteisoheptadecanoyl-CoA => PA(i-12:0/a-17:0) + Coenzyme A; enzyme: 1-Acyl-sn-glycerol-3-phosphate acyltransferase epsilon
4. Cytidine triphosphate + PA(i-12:0/a-17:0) => Pyrophosphate + CDP-DG(i-12:0/a-17:0); enzyme: Phosphatidate cytidylyltransferase 2
5. CDP-DG(i-12:0/a-17:0) + Glycerol 3-phosphate => PGP(i-12:0/a-17:0) + Cytidine monophosphate; enzyme: CDP-diacylglycerol--glycerol-3-phosphate 3-phosphatidyltransferase, mitochondrial

Proteins
Glycerol-3-phosphate dehydrogenase [NAD(+)], cytoplasmic (Gpd1, P13707); Glycerol-3-phosphate dehydrogenase [NAD(+)], cytoplasmic (Gpd1, Q5DTS5); 1-Acyl-sn-glycerol-3-phosphate acyltransferase epsilon (Agpat5, Q9D1E8); 1-acyl-sn-glycerol-3-phosphate acyltransferase epsilon (Agpat5, Q8CGN6); Phosphatidate cytidylyltransferase 2 (Cds2, Q99L43); Phosphatidate cytidylyltransferase 2 (Cds2, Q6NSU1); CDP-diacylglycerol--glycerol-3-phosphate 3-phosphatidyltransferase, mitochondrial (Pgs1, Q8BHF7); CDP-diacylglycerol--glycerol-3-phosphate 3-phosphatidyltransferase, mitochondrial (Pgs1, Q8R4R7); Phosphatidylglycerophosphatase and protein-tyrosine phosphatase 1 (Ptpmt1, Q66GT5); Phosphatidylglycerophosphatase and protein-tyrosine phosphatase 1 (Ptpmt1, Q9D622); Glycerol-3-phosphate acyltransferase; Cardiolipin synthase

Genes in the diagram
Gpam, Crls1

Metabolites
Anteisoheptadecanoyl-CoA; CDP-DG(i-12:0/a-17:0); Coenzyme A; Cytidine monophosphate; Cytidine triphosphate; Dihydroxyacetone phosphate; Glycerol 3-phosphate; Hydrogen Ion; Isododecanoyl-CoA; LysoPA(i-12:0/0:0); NAD; NADH; PA(i-12:0/a-17:0); PG(16:0/16:0); PGP(i-12:0/a-17:0); Phosphate; Pyrophosphate; Water

Description
Cardiolipin (CL) is an important component of the inner mitochondrial membrane where it constitutes about 20% of the total lipid composition. It is essential for the optimal function of numerous enzymes that are involved in mitochondrial energy metabolism (Wikipedia). Cardiolipin biosynthesis occurs mainly in the mitochondria, but there also exists an alternative synthesis route for CDP-diacylglycerol that takes place in the endoplasmic reticulum. This second route may supplement this pathway. All membrane-localized enzymes are coloured dark green in the image. First, dihydroxyacetone phosphate (or glycerone phosphate) from glycolysis is used by the cytosolic enzyme glycerol-3-phosphate dehydrogenase [NAD(+)] to synthesize sn-glycerol 3-phosphate. Second, the mitochondrial outer membrane enzyme glycerol-3-phosphate acyltransferase esterifies an acyl-group to the sn-1 position of sn-glycerol 3-phosphate to form 1-acyl-sn-glycerol 3-phosphate (lysophosphatidic acid or LPA). Third, the enzyme 1-acyl-sn-glycerol-3-phosphate acyltransferase converts LPA into phosphatidic acid (PA or 1,2-diacyl-sn-glycerol 3-phosphate) by esterifying an acyl-group to the sn-2 position of the glycerol backbone. PA is then transferred to the inner mitochondrial membrane to continue cardiolipin synthesis. Fourth, magnesium-dependent phosphatidate cytidylyltransferase catalyzes the conversion of PA into CDP-diacylglycerol. Fifth, CDP-diacylglycerol--glycerol-3-phosphate 3-phosphatidyltransferase synthesizes phosphatidylglycerophosphate (PGP). Sixth, phosphatidylglycerophosphatase and protein-tyrosine phosphatase dephosphorylates PGP to form phosphatidylglycerol (PG). Last, cardiolipin synthase catalyzes the synthesis of cardiolipin by transferring a phosphatidyl group from a second CDP-diacylglycerol to PG. It requires a divalent metal cation cofactor.

References
PMID 3027100, PMID 3755721, PMID 3015943, PMID 1721057, PMID 16682971, PMID 16141072